Anaplerotic Reactions in an organism or community that the file does not name
Subsystem of GapfilledCSC031 (pnnl-predictive-phenomics/concerto), a genome-scale metabolic model of an organism or community that the file does not name. It holds 6 reactions and 6 genes.
The model file names no subsystems; reactions are grouped by the subsystem or pathway that their identifiers have in BiGG, VMH, KEGG or MetaCyc, so a group may be only a fragment of its pathway.

reaction | equation | compartment | EC | gene rule | PMID
Isocitrate lyase | Isocitrate → Glyoxylate + Succinate | cytosol | 4.1.3.1 | LFNDFJ_17785 | -
Malate synthase | Acetyl-CoA + Glyoxylate + H2O → CoA + H+ + L-Malate | cytosol | 2.3.3.9 | LFNDFJ_17780 | -
Inorganic diphosphatase | H2O + Diphosphate → H+ + 2 Phosphate | cytosol | 3.6.1.1 | LFNDFJ_08410 or LFNDFJ_09975 | -
Inorganic triphosphatase | H2O + Inorganic triphosphate → H+ + Phosphate + Diphosphate | cytosol | 3.6.1.25 | LFNDFJ_08410 | -
Phosphoenolpyruvate carboxylase | CO2 + H2O + Phosphoenolpyruvate → H+ + Oxaloacetate + Phosphate | cytosol | 4.1.1.31 | LFNDFJ_07175 | -
Phosphoenolpyruvate carboxykinase | ATP + Oxaloacetate → ADP + CO2 + Phosphoenolpyruvate | cytosol | 4.1.1.49 | LFNDFJ_07285 | -